A KEGG organism pathway
Organism: Sporosarcina oncorhynchi (Prokaryotes > Bacteria > Bacilli > Sporosarcina)
The steps and any description are KEGG's general ones. This genome's genes are matched to them by orthology.

Reaction sequence 1
Step 1: Acetyl-CoA + Oxaloacetate <=> Citrate. Citrate + CoA <=> Acetyl-CoA + H2O + Oxaloacetate (R00351, EC 2.3.3.5). Catalysed by 2-methylcitrate synthase: citZ (QWT69_05695).
Step 2: Citrate => Isocitrate. Citrate <=> cis-Aconitate + H2O (R01325, EC 4.2.1.3). Catalysed by aconitate hydratase A / 2-methylisocitrate dehydratase: acnA (QWT69_08000). Then: Isocitrate <=> cis-Aconitate + H2O (R01900, EC 4.2.1.3). Catalysed by aconitate hydratase A / 2-methylisocitrate dehydratase: acnA. Alternatively: Citrate <=> Isocitrate (R01324, EC 4.2.1.3). Catalysed by aconitate hydratase A / 2-methylisocitrate dehydratase: acnA.
Step 3: Isocitrate => 2-Oxoglutarate. Isocitrate + NADP+ <=> Oxalosuccinate + NADPH + H+ (R01899, EC 1.1.1.42). Catalysed by isocitrate dehydrogenase: icd (QWT69_05700). Then: Oxalosuccinate <=> 2-Oxoglutarate + CO2 (R00268, EC 1.1.1.42). Catalysed by isocitrate dehydrogenase: icd. Alternatively: Isocitrate + NADP+ <=> 2-Oxoglutarate + CO2 + NADPH + H+ (R00267, EC 1.1.1.42). Catalysed by isocitrate dehydrogenase: icd.
Step 4: 2-Oxoglutarate + Enzyme N6-(lipoyl)lysine => [Dihydrolipoyllysine-residue succinyltransferase] S-succinyldihydrolipoyllysine. 2-Oxoglutarate + Thiamin diphosphate <=> 3-Carboxy-1-hydroxypropyl-ThPP + CO2 (R00621, EC 1.2.4.2). Catalysed by 2-oxoglutarate dehydrogenase E1 component: QWT69_07775. Then: 3-Carboxy-1-hydroxypropyl-ThPP + Enzyme N6-(lipoyl)lysine <=> [Dihydrolipoyllysine-residue succinyltransferase] S-succinyldihydrolipoyllysine + Thiamin diphosphate (R03316, EC 1.2.4.2). Catalysed by 2-oxoglutarate dehydrogenase E1 component: QWT69_07775. Alternatively: 2-Oxoglutarate + Enzyme N6-(lipoyl)lysine <=> [Dihydrolipoyllysine-residue succinyltransferase] S-succinyldihydrolipoyllysine + CO2 (R01700, EC 1.2.4.2). Catalysed by 2-oxoglutarate dehydrogenase E1 component: QWT69_07775.
Step 5: [Dihydrolipoyllysine-residue succinyltransferase] S-succinyldihydrolipoyllysine => Succinyl-CoA + Enzyme N6-(dihydrolipoyl)lysine. Succinyl-CoA + Enzyme N6-(dihydrolipoyl)lysine <=> CoA + [Dihydrolipoyllysine-residue succinyltransferase] S-succinyldihydrolipoyllysine (R02570, EC 2.3.1.61). Catalysed by 2-oxoglutarate dehydrogenase E2 component (dihydrolipoamide succinyltransferase): odhB (QWT69_07780).
Step 6: Enzyme N6-(dihydrolipoyl)lysine => Enzyme N6-(lipoyl)lysine. Enzyme N6-(dihydrolipoyl)lysine + NAD+ <=> Enzyme N6-(lipoyl)lysine + NADH + H+ (R07618, EC 1.8.1.4). Catalysed by dihydrolipoyl dehydrogenase: lpdA (QWT69_07305), lpdA (QWT69_09825), QWT69_13610.
Step 7: Succinyl-CoA <=> Succinate. ATP + Succinate + CoA <=> ADP + Orthophosphate + Succinyl-CoA (R00405, EC 6.2.1.5). Catalysed by succinyl-CoA synthetase alpha subunit: sucD (QWT69_09210); succinyl-CoA synthetase beta subunit: sucC (QWT69_09215). Alternatively: Succinyl-CoA + Acetate <=> Acetyl-CoA + Succinate (R10343, EC 2.8.3.18). Catalysed by succinyl-CoA:acetate CoA-transferase: QWT69_16745.
Step 8: Succinate <=> Fumarate. Quinone + Succinate <=> Hydroquinone + Fumarate (R02164, EC 1.3.5.1). Catalysed by succinate dehydrogenase flavoprotein subunit: sdhA (QWT69_06040); succinate dehydrogenase iron-sulfur subunit: sdhB (QWT69_06045); succinate dehydrogenase cytochrome b subunit: QWT69_06035.
Step 9: Fumarate <=> (S)-Malate. (S)-Malate <=> Fumarate + H2O (R01082, EC 4.2.1.2). Catalysed by fumarate hydratase, class I: QWT69_12105; fumarate hydratase, class II: fumC (QWT69_15095).
Step 10: (S)-Malate => Oxaloacetate. (S)-Malate + NAD+ <=> Oxaloacetate + NADH + H+ (R00342, EC 1.1.1.37). Catalysed by malate dehydrogenase: mdh (QWT69_05705). Alternatively: (S)-Malate + Quinone <=> Oxaloacetate + Hydroquinone (R00361, EC 1.1.5.4). Catalysed by malate dehydrogenase (quinone): QWT69_17025.

Reaction sequence 2
Step 1: Glycerone phosphate <=> D-Glyceraldehyde 3-phosphate. D-Glyceraldehyde 3-phosphate <=> Glycerone phosphate (R01015, EC 5.3.1.1). Catalysed by triosephosphate isomerase (TIM): tpiA (QWT69_11525).
Step 2: D-Glyceraldehyde 3-phosphate <=> 3-Phospho-D-glyceroyl phosphate. D-Glyceraldehyde 3-phosphate + Orthophosphate + NAD+ <=> 3-Phospho-D-glyceroyl phosphate + NADH + H+ (R01061, EC 1.2.1.12, 1.2.1.59). Catalysed by glyceraldehyde 3-phosphate dehydrogenase (phosphorylating): gap (QWT69_11535); glyceraldehyde-3-phosphate dehydrogenase (NAD(P)+) (phosphorylating): QWT69_05750. Alternatively: D-Glyceraldehyde 3-phosphate + Orthophosphate + NADP+ <=> 3-Phospho-D-glyceroyl phosphate + NADPH + H+ (R01063, EC 1.2.1.59). Catalysed by glyceraldehyde-3-phosphate dehydrogenase (NAD(P)+) (phosphorylating): QWT69_05750.
Step 3: 3-Phospho-D-glyceroyl phosphate <=> 3-Phospho-D-glycerate. ATP + 3-Phospho-D-glycerate <=> ADP + 3-Phospho-D-glyceroyl phosphate (R01512, EC 2.7.2.3). Catalysed by phosphoglycerate kinase: QWT69_11530.
Step 4: 3-Phospho-D-glycerate <=> 2-Phospho-D-glycerate. 2-Phospho-D-glycerate <=> 3-Phospho-D-glycerate (R01518, EC 5.4.2.11, 5.4.2.12). Catalysed by 2,3-bisphosphoglycerate-dependent phosphoglycerate mutase: QWT69_16110; 2,3-bisphosphoglycerate-independent phosphoglycerate mutase: gpmI (QWT69_11520); 2,3-bisphosphoglycerate-dependent phosphoglycerate mutase: QWT69_10500.
Step 5: 2-Phospho-D-glycerate <=> Phosphoenolpyruvate. 2-Phospho-D-glycerate <=> Phosphoenolpyruvate + H2O (R00658, EC 4.2.1.11). Catalysed by enolase 1/2/3: eno (QWT69_11515).
Step 6: Phosphoenolpyruvate => Pyruvate. ATP + Pyruvate <=> ADP + Phosphoenolpyruvate (R00200, EC 2.7.1.40). Catalysed by pyruvate kinase: pyk (QWT69_05680).

Reaction sequence 3
Step 1: Acetyl-CoA + Oxaloacetate <=> Citrate. Reaction R00351 (citZ), as in step 1 of reaction sequence 1.
Step 2: Citrate => cis-Aconitate. Reaction R01325 (acnA), as in step 2 of reaction sequence 1.
Step 3: cis-Aconitate => Isocitrate. Reaction R01900 (acnA), as in step 2 of reaction sequence 1.
Step 4: Isocitrate => Glyoxylate. Isocitrate <=> Succinate + Glyoxylate (R00479, EC 4.1.3.1). Catalysed by isocitrate/methylisocitrate lyase: aceA (QWT69_03945).
Step 5: Acetyl-CoA + Glyoxylate <=> (S)-Malate. (S)-Malate + CoA <=> Acetyl-CoA + H2O + Glyoxylate (R00472, EC 2.3.3.9). Catalysed by malate synthase: aceB (QWT69_03950).
Step 6: (S)-Malate <=> Oxaloacetate. Reaction R00342 (mdh), as in step 10 of reaction sequence 1.

Reaction sequence 4
Step 1: Glycine + Lipoylprotein <=> [Protein]-S8-aminomethyldihydrolipoyllysine + CO2 (R03425, EC 1.4.4.2). Catalysed by glycine cleavage system P protein (glycine dehydrogenase) subunit 1: gcvPA (QWT69_07105); glycine cleavage system P protein (glycine dehydrogenase) subunit 2: gcvPB (QWT69_07110).
Step 2: [Protein]-S8-aminomethyldihydrolipoyllysine + Tetrahydrofolate <=> Dihydrolipoylprotein + 5,10-Methylenetetrahydrofolate + Ammonia (R04125, EC 2.1.2.10). Catalysed by glycine cleavage system T protein (aminomethyltransferase): gcvT (QWT69_07100).
Step 3: Dihydrolipoylprotein => Lipoylprotein. Dihydrolipoylprotein + NAD+ <=> Lipoylprotein + NADH + H+ (R03815, EC 1.8.1.4). Catalysed by dihydrolipoyl dehydrogenase: lpdA, QWT69_13610.
Step 4: From the substrate of step 2: Glycine + Tetrahydrofolate => Ammonia + 5,10-Methylenetetrahydrofolate. Glycine + Tetrahydrofolate + NAD+ <=> 5,10-Methylenetetrahydrofolate + Ammonia + CO2 + NADH + H+ (R01221, EC 1.4.1.27). Catalysed by glycine cleavage system P protein (glycine dehydrogenase) subunit 1: gcvPA; glycine cleavage system P protein (glycine dehydrogenase) subunit 2: gcvPB; dihydrolipoyl dehydrogenase: lpdA, QWT69_13610; glycine cleavage system T protein (aminomethyltransferase): gcvT; glycine cleavage system H protein: gcvH (QWT69_11030).

Reaction sequence 5
Step 1: L-Serine => O-Acetyl-L-serine. L-Serine + Acetyl-CoA <=> O-Acetyl-L-serine + CoA (R00586, EC 2.3.1.30). Catalysed by serine O-acetyltransferase: cysE (QWT69_15900).
Step 2: O-Acetyl-L-serine + Hydrogen sulfide => L-Cysteine. O-Acetyl-L-serine + Hydrogen sulfide <=> L-Cysteine + Acetate (R00897, EC 2.5.1.47). Catalysed by cysteine synthase: cysK (QWT69_00500).

Reaction sequence 6 (genes listed for only part of it)
Step 1: alpha-D-Glucose => alpha-D-Glucose 6-phosphate. Reaction R01786 or R02189 or R09085. No gene is listed for this step.
Step 2: alpha-D-Glucose 6-phosphate <=> D-Fructose 6-phosphate (R13199, EC 5.3.1.9). Catalysed by glucose-6-phosphate isomerase: QWT69_11135.
Step 3: D-Fructose 6-phosphate => D-Fructose 1,6-bisphosphate. ATP + D-Fructose 6-phosphate <=> ADP + D-Fructose 1,6-bisphosphate (R00756, EC 2.7.1.11). Catalysed by 6-phosphofructokinase 1: pfkA (QWT69_05675).
Step 4: D-Fructose 1,6-bisphosphate <=> Glycerone phosphate + D-Glyceraldehyde 3-phosphate (R01068, EC 4.1.2.13). Catalysed by fructose-bisphosphate aldolase, class II: QWT69_02330.
Step 5: Glycerone phosphate <=> D-Glyceraldehyde 3-phosphate. Reaction R01015 (tpiA), as in step 1 of reaction sequence 2.
Step 6: D-Glyceraldehyde 3-phosphate <=> 3-Phospho-D-glyceroyl phosphate. Reaction R01061 (gap, QWT69_05750), as in step 2 of reaction sequence 2. Alternatively: Reaction R01063 (QWT69_05750), as in step 2 of reaction sequence 2.
Step 7: 3-Phospho-D-glyceroyl phosphate <=> 3-Phospho-D-glycerate. Reaction R01512 (QWT69_11530), as in step 3 of reaction sequence 2.
Step 8: 3-Phospho-D-glycerate <=> 2-Phospho-D-glycerate. Reaction R01518 (QWT69_16110, gpmI, QWT69_10500), as in step 4 of reaction sequence 2.
Step 9: 2-Phospho-D-glycerate <=> Phosphoenolpyruvate. Reaction R00658 (eno), as in step 5 of reaction sequence 2.
Step 10: Phosphoenolpyruvate => Pyruvate. Reaction R00200 (pyk), as in step 6 of reaction sequence 2.

Reaction sequence 7 (genes listed for only part of it)
Step 1: CO2 + D-Ribulose 1,5-bisphosphate => 3-Phospho-D-glycerate. Reaction R00024. No gene is listed for this step.
Step 2: 3-Phospho-D-glycerate <=> 3-Phospho-D-glyceroyl phosphate. Reaction R01512 (QWT69_11530), as in step 3 of reaction sequence 2.
Step 3: 3-Phospho-D-glyceroyl phosphate <=> D-Glyceraldehyde 3-phosphate. Reaction R01061 (gap, QWT69_05750), as in step 2 of reaction sequence 2. Alternatively: Reaction R01063 (QWT69_05750), as in step 2 of reaction sequence 2.
Step 4: D-Glyceraldehyde 3-phosphate <=> Glycerone phosphate. Reaction R01015 (tpiA), as in step 1 of reaction sequence 2.
Step 5: D-Glyceraldehyde 3-phosphate + Glycerone phosphate <=> D-Fructose 1,6-bisphosphate. Reaction R01068 (QWT69_02330), as in step 4 of reaction sequence 6.
Step 6: D-Fructose 1,6-bisphosphate => D-Fructose 6-phosphate. D-Fructose 1,6-bisphosphate + H2O <=> D-Fructose 6-phosphate + Orthophosphate (R00762, EC 3.1.3.11). Catalysed by fructose-1,6-bisphosphatase II: glpX (QWT69_02345).
Step 7: D-Fructose 6-phosphate + D-Glyceraldehyde 3-phosphate <=> D-Erythrose 4-phosphate + D-Xylulose 5-phosphate. Reaction R01067. No gene is listed for this step.
Step 8: D-Erythrose 4-phosphate + Glycerone phosphate => Sedoheptulose 1,7-bisphosphate. Sedoheptulose 1,7-bisphosphate <=> Glycerone phosphate + D-Erythrose 4-phosphate (R01829, EC 4.1.2.13). Catalysed by fructose-bisphosphate aldolase, class II: QWT69_02330.
Step 9: From the product of step 7: D-Erythrose 4-phosphate + D-Fructose 6-phosphate <=> Sedoheptulose 7-phosphate + D-Glyceraldehyde 3-phosphate. Sedoheptulose 7-phosphate + D-Glyceraldehyde 3-phosphate <=> D-Erythrose 4-phosphate + D-Fructose 6-phosphate (R08575, EC 2.2.1.2). Catalysed by transaldolase: fsa (QWT69_02335).
Step 10: From the product of step 8: Sedoheptulose 1,7-bisphosphate => Sedoheptulose 7-phosphate. Reaction R01845. No gene is listed for this step.
Step 11: Sedoheptulose 7-phosphate + D-Glyceraldehyde 3-phosphate <=> D-Ribose 5-phosphate + D-Xylulose 5-phosphate. Reaction R01641. No gene is listed for this step.
Step 12: D-Ribose 5-phosphate <=> D-Ribulose 5-phosphate (R01056, EC 5.3.1.6). Catalysed by ribose 5-phosphate isomerase B: rpiB (QWT69_02410).
Step 13: From the product of step 11: D-Xylulose 5-phosphate <=> D-Ribulose 5-phosphate. D-Ribulose 5-phosphate <=> D-Xylulose 5-phosphate (R01529, EC 5.1.3.1). Catalysed by ribulose-phosphate 3-epimerase: rpe (QWT69_09355).
Step 14: D-Ribulose 5-phosphate => D-Ribulose 1,5-bisphosphate. Reaction R01523. No gene is listed for this step.

Reaction sequence 8
Step 1: Propanoyl-CoA => (S)-Methylmalonyl-CoA. ATP + Propanoyl-CoA + HCO3- <=> ADP + Orthophosphate + (S)-Methylmalonyl-CoA (R01859, EC 6.4.1.3). Catalysed by propionyl-CoA carboxylase beta subunit: QWT69_07355.
Step 2: (S)-Methylmalonyl-CoA => (R)-Methylmalonyl-CoA. (R)-Methylmalonyl-CoA <=> (S)-Methylmalonyl-CoA (R02765, EC 5.1.99.1). Catalysed by methylmalonyl-CoA/ethylmalonyl-CoA epimerase: mce (QWT69_07350), QWT69_14255.
Step 3: (R)-Methylmalonyl-CoA <=> Succinyl-CoA (R00833, EC 5.4.99.2). Catalysed by methylmalonyl-CoA mutase: QWT69_07325, scpA (QWT69_07330).

Reaction sequence 9 (genes listed for only part of it)
Step 1: 3-Phospho-D-glycerate => 3-Phosphonooxypyruvate. 3-Phospho-D-glycerate + NAD+ <=> 3-Phosphonooxypyruvate + NADH + H+ (R01513, EC 1.1.1.95). Catalysed by D-3-phosphoglycerate dehydrogenase / 2-oxoglutarate reductase: serA (QWT69_04895).
Step 2: 3-Phosphonooxypyruvate => O-Phospho-L-serine. Reaction R04173. No gene is listed for this step.
Step 3: O-Phospho-L-serine => L-Serine. O-Phospho-L-serine + H2O <=> L-Serine + Orthophosphate (R00582, EC 3.1.3.3). Catalysed by phosphoserine phosphatase: QWT69_04890.

Further reactions
Acetyl-CoA => Malonyl-CoA. ATP + Acetyl-CoA + HCO3- <=> ADP + Orthophosphate + Malonyl-CoA (R00742, EC 6.4.1.2). Catalysed by acetyl-CoA carboxylase, biotin carboxylase subunit: accC (QWT69_07205), QWT69_09620; acetyl-CoA carboxylase carboxyl transferase subunit alpha: QWT69_05670; acetyl-CoA carboxylase carboxyl transferase subunit beta: accD (QWT69_05665); acetyl-CoA carboxylase biotin carboxyl carrier protein: accB (QWT69_07200), QWT69_09615.
Crotonoyl-CoA <=> (S)-3-Hydroxybutanoyl-CoA. (S)-3-Hydroxybutanoyl-CoA <=> Crotonoyl-CoA + H2O (R03026, EC 4.2.1.150). Catalysed by short-chain-enoyl-CoA hydratase: QWT69_04260, QWT69_13665.
(S)-3-Hydroxybutanoyl-CoA <=> Acetoacetyl-CoA. (S)-3-Hydroxybutanoyl-CoA + NAD+ <=> Acetoacetyl-CoA + NADH + H+ (R01975, EC 1.1.1.35). Catalysed by 3-hydroxyacyl-CoA dehydrogenase: QWT69_11050.
Acetoacetyl-CoA <=> Acetyl-CoA. 2 Acetyl-CoA <=> CoA + Acetoacetyl-CoA (R00238, EC 2.3.1.9). Catalysed by acetyl-CoA C-acetyltransferase: QWT69_02270, QWT69_08675.
(2S)-Ethylmalonyl-CoA <=> (2R)-Ethylmalonyl-CoA (R09979, EC 5.1.99.1). Catalysed by methylmalonyl-CoA/ethylmalonyl-CoA epimerase: mce, QWT69_14255.
Pyruvate => Oxaloacetate. ATP + Pyruvate + HCO3- <=> ADP + Orthophosphate + Oxaloacetate (R00344, EC 6.4.1.1). Catalysed by pyruvate carboxylase: pyc (QWT69_09755).
Hydrogen peroxide => Oxygen. 2 Hydrogen peroxide <=> Oxygen + 2 H2O (R00009, EC 1.11.1.6). Catalysed by catalase: QWT69_03455, QWT69_05885, QWT69_13480.
Glycine => L-Serine. 5,10-Methylenetetrahydrofolate + Glycine + H2O <=> Tetrahydrofolate + L-Serine (R00945, EC 2.1.2.1). Catalysed by glycine hydroxymethyltransferase: glyA (QWT69_02420).
(S)-Malate <=> Pyruvate. (S)-Malate + NAD+ <=> Pyruvate + CO2 + NADH + H+ (R00214, EC 1.1.1.38). Catalysed by malate dehydrogenase (oxaloacetate-decarboxylating): QWT69_04960, QWT69_10545.
Acetate => Acetyl-CoA. ATP + Acetate + CoA <=> AMP + Diphosphate + Acetyl-CoA (R00235, EC 6.2.1.1). Catalysed by acetyl-CoA synthetase: acsA (QWT69_05495), QWT69_05575.
Formate + Tetrahydrofolate => 10-Formyltetrahydrofolate. Tetrahydrofolate + Formate + ATP <=> ADP + Orthophosphate + 10-Formyltetrahydrofolate (R00943, EC 6.3.4.3). Catalysed by formate--tetrahydrofolate ligase: QWT69_05815.
10-Formyltetrahydrofolate => 5,10-Methenyltetrahydrofolate. 5,10-Methenyltetrahydrofolate + H2O <=> 10-Formyltetrahydrofolate + H+ (R01655, EC 3.5.4.9). Catalysed by methylenetetrahydrofolate dehydrogenase (NADP+) / methenyltetrahydrofolate cyclohydrolase: folD (QWT69_07220).
5,10-Methenyltetrahydrofolate => 5,10-Methylenetetrahydrofolate. 5,10-Methylenetetrahydrofolate + NADP+ <=> 5,10-Methenyltetrahydrofolate + NADPH (R01220, EC 1.5.1.5). Catalysed by methylenetetrahydrofolate dehydrogenase (NADP+) / methenyltetrahydrofolate cyclohydrolase: folD.
Propanoyl-CoA => Propenoyl-CoA. Electron-transferring flavoprotein + Propanoyl-CoA <=> Reduced electron-transferring flavoprotein + Propenoyl-CoA (R04432, EC 1.3.8.1). Catalysed by butyryl-CoA dehydrogenase: QWT69_02290.
3-Oxopropanoate => Acetyl-CoA. 3-Oxopropanoate + CoA + NAD+ <=> Acetyl-CoA + CO2 + NADH + H+ (R00705, EC 1.2.1.18, 1.2.1.27). Catalysed by malonate-semialdehyde dehydrogenase (acetylating) / methylmalonate-semialdehyde dehydrogenase: QWT69_01180, QWT69_06170.
3-Oxopropanoate => Acetyl-CoA. 3-Oxopropanoate + CoA + NADP+ <=> Acetyl-CoA + CO2 + NADPH + H+ (R00706, EC 1.2.1.18). Catalysed by malonate-semialdehyde dehydrogenase (acetylating) / methylmalonate-semialdehyde dehydrogenase: QWT69_01180, QWT69_06170.
2-Dehydro-3-deoxy-6-phospho-D-gluconate <=> D-Glyceraldehyde 3-phosphate + Pyruvate (R05605, EC 4.1.2.14). Catalysed by 2-dehydro-3-deoxyphosphogluconate aldolase / (4S)-4-hydroxy-2-oxoglutarate aldolase: QWT69_02915.
Oxaloacetate => Phosphoenolpyruvate. ATP + Oxaloacetate <=> ADP + Phosphoenolpyruvate + CO2 (R00341, EC 4.1.1.49). Catalysed by phosphoenolpyruvate carboxykinase (ATP): pckA (QWT69_10520).
D-Ribose 5-phosphate <=> 5-Phospho-alpha-D-ribose 1-diphosphate. ATP + D-Ribose 5-phosphate <=> AMP + 5-Phospho-alpha-D-ribose 1-diphosphate (R01049, EC 2.7.6.1). Catalysed by ribose-phosphate pyrophosphokinase: QWT69_00345.
(Z)-But-2-ene-1,2,3-tricarboxylate <=> (2S,3R)-3-Hydroxybutane-1,2,3-tricarboxylate. (2S,3R)-3-Hydroxybutane-1,2,3-tricarboxylate <=> (Z)-But-2-ene-1,2,3-tricarboxylate + H2O (R04425, EC 4.2.1.99). Catalysed by aconitate hydratase A / 2-methylisocitrate dehydratase: acnA.
Pyruvate => Acetyl-CoA. Pyruvate + CoA + NAD+ <=> Acetyl-CoA + CO2 + NADH + H+ (R00209, EC 1.2.1.104). Catalysed by pyruvate dehydrogenase E1 component subunit alpha: pdhA (QWT69_09840); pyruvate dehydrogenase E1 component subunit beta: QWT69_09835; dihydrolipoyl dehydrogenase: lpdA, QWT69_13610; pyruvate dehydrogenase E2 component (dihydrolipoyllysine-residue acetyltransferase): QWT69_09830.
Butanoyl-CoA => Crotonoyl-CoA. Butanoyl-CoA + FAD <=> FADH2 + Crotonoyl-CoA (R01175, EC 1.3.8.1). Catalysed by butyryl-CoA dehydrogenase: QWT69_02290.
(S)-3-Hydroxybutanoyl-CoA <=> Acetoacetyl-CoA. (S)-3-Hydroxybutanoyl-CoA + NADP+ <=> Acetoacetyl-CoA + NADPH + H+ (R01976, EC 1.1.1.157). Catalysed by 3-hydroxybutyryl-CoA dehydrogenase: QWT69_02275, QWT69_13315, QWT69_13675.
2-Oxoglutarate => Succinyl-CoA. 2-Oxoglutarate + CoA + NAD+ <=> Succinyl-CoA + CO2 + NADH + H+ (R08549, EC 1.2.1.105). Catalysed by 2-oxoglutarate dehydrogenase E1 component: QWT69_07775; dihydrolipoyl dehydrogenase: lpdA, QWT69_13610; 2-oxoglutarate dehydrogenase E2 component (dihydrolipoamide succinyltransferase): odhB.
alpha-D-Glucose 6-phosphate <=> beta-D-Fructose 6-phosphate (R02740, EC 5.3.1.9). Catalysed by glucose-6-phosphate isomerase: QWT69_11135.
L-Serine => Ammonia + Pyruvate. L-Serine <=> Pyruvate + Ammonia (R00220, EC 4.3.1.17, 4.3.1.19). Catalysed by L-serine dehydratase: sdaAA (QWT69_09325), sdaAB (QWT69_09330); threonine dehydratase: ilvA (QWT69_07640).
Formate => CO2. Formate + NAD+ <=> H+ + CO2 + NADH (R00519, EC 1.17.1.9). Catalysed by formate dehydrogenase major subunit: fdhF (QWT69_07555).

This pathway is Carbon metabolism - Sporosarcina oncorhynchi.
KEGG pathway sow01200
Class: Pathway map

Carbon metabolism is the most basic aspect of life. This map presents an overall view of central carbon metabolism, where the number of carbons is shown for each compound denoted by a circle, excluding a cofactor (CoA, CoM, THF, or THMPT) that is replaced by an asterisk. The map contains carbon utilization pathways of glycolysis (map00010), pentose phosphate pathway (map00030), and citrate cycle (map00020), and six known carbon fixation pathways (map00710 and map00720) as well as some pathways of methane metabolism (map00680). The six carbon fixation pathways are: (1) reductive pentose phosphate cycle (Calvin cycle) in plants and cyanobacteria that perform oxygenic photosynthesis, (2) reductive citrate cycle in photosynthetic green sulfur bacteria and some chemolithoautotrophs, (3) 3-hydroxypropionate bi-cycle in photosynthetic green nonsulfur bacteria, two variants of 4-hydroxybutyrate pathways in Crenarchaeota called (4) hydroxypropionate-hydroxybutyrate cycle and (5) dicarboxylate-hydroxybutyrate cycle, and (6) reductive acetyl-CoA pathway in methanogenic bacteria.

Modules complete in this genome
Cysteine biosynthesis, serine => cysteine (M00021)
Citrate cycle, first carbon oxidation, oxaloacetate => 2-oxoglutarate (M00010)
Citrate cycle, second carbon oxidation, 2-oxoglutarate => oxaloacetate (M00011)
Glyoxylate cycle (M00012)
Glycolysis, core module involving three-carbon compounds (M00002)
PRPP biosynthesis, ribose-5P => PRPP (M00005)
Citrate cycle (TCA cycle, Krebs cycle) (M00009)
Glycine cleavage system (M00621)
Pyruvate oxidation, pyruvate => acetyl-CoA (M00307)
